AGORA2 Escherichia coli 96 154: Ubiquinone and other terpenoid-quinone biosynthesis
Organism: Escherichia coli 96 154
29 reactions and 18 genes.

1. oxidoreductase, EC 1.14.13.-
   2-Octaprenyl-3-methyl-6-methoxy-1,4-benzoquinone + NADPH + O2 → H2O + NADP+ + 2-Octaprenyl-3-methyl-5-hydroxy-6-methoxy-1,4-benzoquinone  (cytosol)
   Genes: 869683.4.3871_16.peg

2. 3-demethylubiquinone-9 3-o-methyltransferase, EC 2.1.1.64
   S-Adenosyl-L-methionine + 2-Octaprenyl-3-methyl-5-hydroxy-6-methoxy-1,4-benzoquinone ⇌ S-Adenosyl-L-homocysteine + Ubiquinone-8  (cytosol)
   Genes: 869683.4.927_11.peg or 869683.4.927_11.peg

3. S-adenosylmethione,2-demthylmenaquinone methyltransferase (menaquinone 7)
   S-Adenosyl-L-homocysteine + Menaquinol 7 + NADP+ → 2-Demethylmenaquinone 7 + S-Adenosyl-L-methionine + NADPH  (cytosol)

4. 1,4-dihydroxy-2-naphthoate polyprenyltransferase, EC 2.5.1.74
   2-Demethylmenaquinone 7 + CO2 + NADH + Diphosphate → 1,4-Dihydroxy-2-naphthoate + all-trans-Heptaprenyl diphosphate + NAD+  (cytosol)

5. 1,4-dihydroxy-2-naphthoate octaprenyltransferase (EC 2.5.1.74)
   1,4-Dihydroxy-2-naphthoate + Phytyl diphosphate ⇌ CO2 + Demethylphylloquinone + H+ + Diphosphate  (cytosol)
   Genes: WP_001307494.1

6. 1,4-dihydroxy-2-naphthoate octaprenyltransferase
   1,4-Dihydroxy-2-naphthoate + all-trans-Octaprenyl diphosphate → 2-Demethylmenaquinone 8 + CO2 + H+ + Diphosphate  (cytosol)
   Genes: 869683.4.2639.peg

7. S-adenosylmethione:2-demthylmenaquinone methyltransferase (menaquinone 8)
   2-Demethylmenaquinone 8 + S-Adenosyl-L-methionine ⇌ S-Adenosyl-L-homocysteine + H+ + Menaquinone 8  (cytosol)
   Genes: 869683.4.2541.peg

8. 1,4-dihydroxy-2-naphthoate octaprenyltransferase, EC 2.5.1.74
   1,4-Dihydroxy-2-naphthoate + H+ + all-trans-Octaprenyl diphosphate → 2-Demethylmenaquinol 8 + CO2 + Diphosphate  (cytosol)
   Genes: WP_001307494.1

9. S-adenosylmethione:2-demthylmenaquinole methyltransferase (menaquinone 8), EC 2.1.1.163
   2-Demethylmenaquinol 8 + S-Adenosyl-L-methionine → S-Adenosyl-L-homocysteine + H+ + Menaquinol 8  (cytosol)

10. 3-Dimethylubiquinonol 3-methyltransferase, EC 2.1.1.64
   2-Octaprenyl-3-methyl-5-hydroxy-6-methoxy-1,4-benzoquinol + S-Adenosyl-L-methionine → S-Adenosyl-L-homocysteine + H+ + Ubiquinol-8  (cytosol)

11. 2-octaprenyl-6-hydroxyphenol methylase, EC 2.1.1.222, 2.1.1.64
   2-Octaprenyl-6-hydroxyphenol + S-Adenosyl-L-methionine → 2-Octaprenyl-6-methoxyphenol + S-Adenosyl-L-homocysteine + H+  (cytosol)
   Genes: 869683.4.927_11.peg or 869683.4.927_11.peg

12. 2-octaprenyl-6-methoxyphenol hydroxylase, EC 1.14.13.-
   2-Octaprenyl-6-methoxyphenol + O2 → 2-Octaprenyl-6-methoxy-1,4-benzoquinone + H2O  (cytosol)
   Genes: 869683.4.1584.peg

13. 2-octaprenyl-6-methoxyphenol hydroxylase (anaerobic), EC 1.14.13.-
   2-Octaprenyl-6-methoxyphenol + 2 ATP + 3 H2O + NAD+ → 2-Octaprenyl-6-methoxy-1,4-benzoquinol + 2 ADP + 3 H+ + NADH + 2 phosphate  (cytosol)

14. 2-Octaprenyl-6-methoxy-benzoquinol methylase, EC 2.1.1.201
   2-Octaprenyl-6-methoxy-1,4-benzoquinol + S-Adenosyl-L-methionine → 2-Octaprenyl-3-methyl-6-methoxy- 1,4-benzoquinol + S-Adenosyl-L-homocysteine + H+  (cytosol)

15. 2-Octaprenyl-3-methyl-6-methoxy-1,4-benzoquinol hydroxylase (anaerobic), EC 1.14.13.-
   2-Octaprenyl-3-methyl-6-methoxy- 1,4-benzoquinol + 2 ATP + 3 H2O + NAD+ → 2-Octaprenyl-3-methyl-5-hydroxy-6-methoxy-1,4-benzoquinol + 2 ADP + 3 H+ + NADH + 2 phosphate  (cytosol)

16. Chorismate pyruvate lyase, EC 4.1.3.40
   chorismate → 4-hydroxybenzoate + Pyruvate  (cytosol)
   Genes: 869683.4.2751_1.peg

17. Hydroxybenzoate octaprenyltransferase, EC 2.5.1.39
   4-hydroxybenzoate + all-trans-Octaprenyl diphosphate → 3-Octaprenyl-4-hydroxybenzoate + Diphosphate  (cytosol)
   Genes: 869683.4.2752_4.peg

18. Octaprenyl-hydroxybenzoate decarboxylase, EC 4.1.1.-
   3-Octaprenyl-4-hydroxybenzoate + H+ → 2-Octaprenylphenol + CO2  (cytosol)
   Genes: 869683.4.2549_6.peg

19. R04987, EC 1.14.13.-
   2-Octaprenylphenol + H+ + NADPH + O2 → 2-Octaprenyl-6-hydroxyphenol + H2O + NADP+  (cytosol)
   Genes: 869683.4.1583.peg

20. 2-Octaprenylphenol hydroxylase (anaerobic)
   2-Octaprenylphenol + 2 ATP + 3 H2O + NAD+ → 2-Octaprenyl-6-hydroxyphenol + 2 ADP + 3 H+ + NADH + 2 phosphate  (cytosol)

21. 2 succinyl 6 hydroxy 2 4 cyclohexadiene 1 carboxylate synthase, EC 4.2.99.20, 2.2.1.9
   2-Oxoglutarate + H+ + Isochorismate ⇌ 2-Succinyl-6-hydroxy-2,4-cyclohexadiene-1-carboxylate + CO2 + Pyruvate  (cytosol)

22. O-succinylbenzoate-CoA synthase, EC 4.2.1.-
   2-Succinyl-6-hydroxy-2,4-cyclohexadiene-1-carboxylate → H2O + o-Succinylbenzoate  (cytosol)
   Genes: 869683.4.955.peg

23. o-succinylbenzoate-CoA ligase, EC 6.2.1.26
   ATP + CoA + o-Succinylbenzoate → AMP + Diphosphate + O-Succinylbenzoyl-CoA  (cytosol)
   Genes: 869683.4.954.peg

24. 1,4-dihydroxy-2-naphthoyl-CoA synthase
   H+ + O-Succinylbenzoyl-CoA → 1,4-Dihydroxy-2-naphthoyl-CoA + H2O  (cytosol)
   Genes: EC96154_RS18250

25. 1,4-dihydroxy-2-naphthoyl-CoA hydrolase
   1,4-Dihydroxy-2-naphthoyl-CoA + H2O → CoA + 1,4-Dihydroxy-2-naphthoate + H+  (cytosol)
   Genes: 869683.4.378.peg

26. naphthoate synthase, EC 4.1.3.36
   O-Succinylbenzoyl-CoA → CoA + 1,4-Dihydroxy-2-naphthoate  (cytosol)
   Genes: 869683.4.956.peg

27. isochorismate synthase, EC 5.4.99.6
   chorismate ⇌ Isochorismate  (cytosol)
   Genes: 869683.4.959.peg

28. 2-succinyl-5-enolpyruvyl-6-hydroxy-3-cyclohexene-1-carboxylic-acid synthase, EC 2.2.1.9
   2-Oxoglutarate + H+ + Isochorismate → 2-Succinyl-5-enolpyruvyl-6-hydroxy-3-cyclohexene-1-carboxylate + CO2  (cytosol)
   Genes: 869683.4.958.peg

29. 2-succinyl-6-hydroxy-2,4-cyclohexadiene-1-carboxylate synthase, EC 4.2.99.20
   2-Succinyl-5-enolpyruvyl-6-hydroxy-3-cyclohexene-1-carboxylate → 2-Succinyl-6-hydroxy-2,4-cyclohexadiene-1-carboxylate + Pyruvate  (cytosol)
   Genes: 869683.4.957.peg